Ascorbate and aldarate metabolism - Clostridium botulinum F Langeland
KEGG pathway cbf00053
Organism: Clostridium botulinum F Langeland (Prokaryotes > Bacteria > Clostridia > Clostridium)
Derived from the reference map by orthology, which does not show that the pathway is active here.
Class: Metabolism > Carbohydrate metabolism

Reactions
- Ascorbate => L-Ascorbate 6-phosphate. Protein N(pi)-phospho-L-histidine + Ascorbate <=> Protein histidine + L-Ascorbate 6-phosphate (R07671, EC 2.7.1.194). Catalysed by ascorbate PTS system EIIA or EIIAB component: CLI_2199; ascorbate PTS system EIIB component: CLI_2198; ascorbate PTS system EIIC component: CLI_2197.
- D-Glucuronolactone <=> D-Glucarate. D-Glucuronolactone + NAD+ + 2 H2O <=> D-Glucarate + NADH + H+ (R02957, EC 1.2.1.3). Catalysed by aldehyde dehydrogenase (NAD+): CLI_1188.
- 2,5-Dioxopentanoate <=> 2-Oxoglutarate. 2,5-Dioxopentanoate + NADP+ + H2O <=> 2-Oxoglutarate + NADPH + H+ (R00264, EC 1.2.1.3). Catalysed by aldehyde dehydrogenase (NAD+): CLI_1188.
